SRR9220267.asm1 (Gibbons-Lab/2021_microbiome_course_data): Glyoxylate Metabolism
Organism: an organism or community that the file does not name
6 reactions and 12 genes.
The model file names no subsystems; reactions are grouped by the subsystem or pathway that their identifiers have in BiGG, VMH, KEGG or MetaCyc, so a group may be only a fragment of its pathway.

- L 4 Hydroxyglutamate semialdehyde + H2O + NAD+ <-> L erythro 4 Hydroxyglutamate + 2 H+ + NADH in the cytosol. 4HGLSD (EC 1.2.1.88), encoded by k141_243_121.
- Dehydroglycine + H2O + H+ -> Glyoxylate + Ammonium in the cytosol. Dehydroglycine Hydratase, spontaneous (no gene).
- 2 Glyoxylate + H+ -> 2-Hydroxy-3-oxopropanoate + CO2 in the cytosol. Glyoxalate carboligase (EC 4.1.1.47), encoded by k141_129_3 or k141_250_7.
- Glyoxylate + H+ + NADH -> Glycolate + NAD+ in the cytosol. Glycolate dehydrogenase (NAD) (EC 1.1.1.26, 1.1.1.29, 1.1.1.79), encoded by k141_243_112 or k141_264_62 or k141_279_17 or k141_80_27 or (k141_10_4 and k141_10_5) or (k141_10_3 and k141_10_4 and k141_10_5).
- Glyoxylate + H+ + NADPH -> Glycolate + NADP+ in the cytosol. Glycolate dehydrogenase (NADP) (EC 1.1.1.79), encoded by k141_243_112 or k141_279_17.
- ATP + (R)-Glycerate -> 3-Phospho-D-glycerate + ADP + H+ in the cytosol. Glycerate kinase (EC 2.7.1.31), encoded by k141_250_1 or k141_80_26.